P. pastoris model iMT1026 v3 (ymorningrock/ferulic-acid-tolerance): Recombinant protein production
Organism: Komagataella phaffii GS115
8 reactions.

reaction | equation | compartment | EC | gene rule | PMID
fabAA: Fab protein | 30.6 H2O + 0.336 L-Glutamine + 0.372 L-Glutamate + 39.873 ATP + 0.053 L-Methionine + 1.168 L-Serine + 0.495 L-Alanine + 0.407 L-Aspartate + 0.637 Glycine + 0.248 L-Asparagine + 0.336 L-Arginine + 0.124 L-Tryptophan + 0.389 L-Phenylalanine + 0.513 L-Lysine + 0.283 L-Tyrosine + 0.903 L-Threonine + 0.23 L-Cysteine + 0.726 L-Leucine + 0.177 L-Histidine + 0.867 L-Valine + 0.743 L-Proline + 0.265 L-Isoleucine -> 39.873 H+ + 39.873 Phosphate + 39.873 ADP + fabAA | cytosol | - | - | -
pFAB: total fab g/g fab | 0.997 fabAA + 0.003 fabRNA + 2.84e-05 fabDNA -> fab | cytosol | - | - | -
fabRNA: FAB RNA mmol/g | 4.352 H2O + 7.46 ATP + 0.673 AMP + 0.728 UMP + 0.961 GMP + 0.782 CMP -> 7.46 H+ + 7.46 Phosphate + 7.46 ADP + fabRNA | cytosol | - | - | -
fabDNA: FAB DNA mmol/g | 7.819 H2O + 11.077 ATP + 0.763 dAMP + 0.668 dTMP + 1.007 dCMP + 0.819 dGMP -> 11.077 H+ + 11.077 Phosphate + 11.077 ADP + fabDNA | cytosol | - | - | -
rolAA: ROL protein | 30.062 H2O + 0.44 L-Glutamine + 0.305 L-Glutamate + 39.172 ATP + 0.034 L-Methionine + 0.813 L-Serine + 0.508 L-Alanine + 0.44 L-Aspartate + 0.711 Glycine + 0.373 L-Asparagine + 0.305 L-Arginine + 0.102 L-Tryptophan + 0.508 L-Phenylalanine + 0.508 L-Lysine + 0.406 L-Tyrosine + 0.745 L-Threonine + 0.203 L-Cysteine + 0.576 L-Leucine + 0.203 L-Histidine + 0.88 L-Valine + 0.508 L-Proline + 0.542 L-Isoleucine -> 39.172 H+ + 39.172 Phosphate + 39.172 ADP + rolAA | cytosol | - | - | - Closed in the default model.
pROL: total ROL g/g ROL | 0.997 rolAA + 0.003 rolRNA + 2.84e-05 rolDNA -> rol | cytosol | 4.1.2.53 | - | - Closed in the default model.
rolRNA: ROL RNA mmol/g | 4.342 H2O + 7.444 ATP + 0.977 AMP + 0.716 UMP + 0.808 GMP + 0.601 CMP -> 7.444 H+ + 7.444 Phosphate + 7.444 ADP + rolRNA | cytosol | 4.2.1.90 | - | - Closed in the default model.
rolDNA: ROL DNA mmol/g | 7.838 H2O + 11.104 ATP + 0.754 dAMP + 1.028 dTMP + 0.851 dCMP + 0.633 dGMP -> 11.104 H+ + 11.104 Phosphate + 11.104 ADP + rolDNA | cytosol | - | - | - Closed in the default model.